Metabolic pathways - Babylonia areolata (ivory shell) (part 2 of 7)
KEGG pathway barl01100
Organism: Babylonia areolata (ivory shell) (Eukaryotes > Animals > other Protostomes > Mollusks)
Genes are placed on KEGG's reference pathway by orthology. The organism may not use every step.
Only part of this genome's gene assignments is listed here.

## Ubiquinone biosynthesis, eukaryotes, 4-hydroxybenzoate + polyprenyl-PP => ubiquinone (module M00128, complete in this genome)
(6) 2-Methoxy-6-all-trans-polyprenyl-1,4-benzoquinol <=> 5-Methoxy-2-methyl-3-(all-trans-polyprenyl)benzene-1,4-diol. S-Adenosyl-L-methionine + 2-Methoxy-6-all-trans-polyprenyl-1,4-benzoquinol <=> S-Adenosyl-L-homocysteine + 5-Methoxy-2-methyl-3-(all-trans-polyprenyl)benzene-1,4-diol (R09737, EC 2.1.1.201). Catalysed by 2-methoxy-6-polyprenyl-1,4-benzoquinol methylase: 143302172.
(7) 5-Methoxy-2-methyl-3-(all-trans-polyprenyl)benzene-1,4-diol => 2-Polyprenyl-3-methyl-6-methoxy-1,4-benzoquinone. Reaction R13456.
(8) 2-Polyprenyl-3-methyl-6-methoxy-1,4-benzoquinone <=> 2-Polyprenyl-3-methyl-5-hydroxy-6-methoxy-1,4-benzoquinone. 2-Polyprenyl-3-methyl-6-methoxy-1,4-benzoquinone + NADH + Oxygen <=> 2-Polyprenyl-3-methyl-5-hydroxy-6-methoxy-1,4-benzoquinone + NAD+ + H2O (R13408, EC 1.14.13.253). Catalysed by 3-demethoxyubiquinone 3-hydroxylase (NADH): 143283330.
(9) 2-Polyprenyl-3-methyl-5-hydroxy-6-methoxy-1,4-benzoquinone <=> Ubiquinone. 2-Polyprenyl-3-methyl-5-hydroxy-6-methoxy-1,4-benzoquinone + S-Adenosyl-L-methionine <=> Ubiquinone + S-Adenosyl-L-homocysteine (R08781, EC 2.1.1.64). Catalysed by polyprenyldihydroxybenzoate methyltransferase / 3-demethylubiquinol 3-O-methyltransferase: 143297793.

## Glycolysis (Embden-Meyerhof pathway), glucose => pyruvate (module M00001, complete in this genome)
(1) alpha-D-Glucose <=> alpha-D-Glucose 6-phosphate. ATP + alpha-D-Glucose <=> ADP + alpha-D-Glucose 6-phosphate (R01786, EC 2.7.1.1). Catalysed by hexokinase: 143282901.
(2) alpha-D-Glucose 6-phosphate <=> D-Fructose 6-phosphate (R13199, EC 5.3.1.9). Catalysed by glucose-6-phosphate isomerase: 143285492.
(3) D-Fructose 6-phosphate <=> D-Fructose 1,6-bisphosphate. ATP + D-Fructose 6-phosphate <=> ADP + D-Fructose 1,6-bisphosphate (R00756, EC 2.7.1.11). Catalysed by 6-phosphofructokinase 1: 143277158.
(4) D-Fructose 1,6-bisphosphate <=> Glycerone phosphate + D-Glyceraldehyde 3-phosphate. Reaction R01068.
(5) Glycerone phosphate <=> D-Glyceraldehyde 3-phosphate. Reaction R01015.
(6) D-Glyceraldehyde 3-phosphate <=> 3-Phospho-D-glyceroyl phosphate. Reaction R01061 or R01063.
(7) 3-Phospho-D-glyceroyl phosphate <=> 3-Phospho-D-glycerate. ATP + 3-Phospho-D-glycerate <=> ADP + 3-Phospho-D-glyceroyl phosphate (R01512, EC 2.7.2.3). Catalysed by phosphoglycerate kinase: 143298496.
(8) 3-Phospho-D-glycerate <=> 2-Phospho-D-glycerate. 2-Phospho-D-glycerate <=> 3-Phospho-D-glycerate (R01518, EC 5.4.2.11). Catalysed by 2,3-bisphosphoglycerate-dependent phosphoglycerate mutase: 143297773.
(9) 2-Phospho-D-glycerate <=> Phosphoenolpyruvate. 2-Phospho-D-glycerate <=> Phosphoenolpyruvate + H2O (R00658, EC 4.2.1.11). Catalysed by enolase 4: 143275876.
(10) Phosphoenolpyruvate <=> Pyruvate. Reaction R00200.

## Urea cycle (module M00029, complete in this genome)
(1) Ammonia <=> Carbamoyl phosphate. 2 ATP + Ammonia + CO2 + H2O <=> 2 ADP + Orthophosphate + Carbamoyl phosphate (R00149, EC 6.3.4.16). Catalysed by carbamoyl-phosphate synthase (ammonia): 143286932.
(2) Carbamoyl phosphate + L-Ornithine <=> L-Citrulline. Carbamoyl phosphate + L-Ornithine <=> Orthophosphate + L-Citrulline (R01398, EC 2.1.3.3). Catalysed by ornithine carbamoyltransferase: 143282847.
(3) L-Citrulline + L-Aspartate <=> N-(L-Arginino)succinate. ATP + L-Citrulline + L-Aspartate <=> AMP + Diphosphate + N-(L-Arginino)succinate (R01954, EC 6.3.4.5). Catalysed by argininosuccinate synthase: 143289801.
(4) N-(L-Arginino)succinate <=> L-Arginine + Fumarate. N-(L-Arginino)succinate <=> Fumarate + L-Arginine (R01086, EC 4.3.2.1). Catalysed by argininosuccinate lyase: 143288573.
(5) L-Arginine <=> L-Ornithine + Urea. L-Arginine + H2O <=> L-Ornithine + Urea (R00551, EC 3.5.3.1). Catalysed by arginase: 143296167.

## Tryptophan metabolism, tryptophan => kynurenine => 2-aminomuconate (module M00038, complete in this genome)
(1) L-Tryptophan <=> L-Formylkynurenine. L-Tryptophan + Oxygen <=> L-Formylkynurenine (R00678, EC 1.13.11.11). Catalysed by tryptophan 2,3-dioxygenase: 143298769.
(2) L-Formylkynurenine <=> L-Kynurenine. Reaction R01959.
(3) L-Kynurenine <=> 3-Hydroxy-L-kynurenine. Reaction R01960.
(4) 3-Hydroxy-L-kynurenine <=> 3-Hydroxyanthranilate. 3-Hydroxy-L-kynurenine + H2O <=> 3-Hydroxyanthranilate + L-Alanine (R02668, EC 3.7.1.3). Catalysed by kynureninase: 143291126.
(5) 3-Hydroxyanthranilate <=> 2-Amino-3-carboxymuconate semialdehyde. 3-Hydroxyanthranilate + Oxygen <=> 2-Amino-3-carboxymuconate semialdehyde (R02665, EC 1.13.11.6). Catalysed by 3-hydroxyanthranilate 3,4-dioxygenase: 143295733.
(6) 2-Amino-3-carboxymuconate semialdehyde <=> 2-Aminomuconate semialdehyde. 2-Amino-3-carboxymuconate semialdehyde <=> 2-Aminomuconate semialdehyde + CO2 (R04323, EC 4.1.1.45). Catalysed by aminocarboxymuconate-semialdehyde decarboxylase: 143297170.
(7) 2-Aminomuconate semialdehyde <=> 2-Aminomuconate. 2-Aminomuconate semialdehyde + NAD+ + H2O <=> 2-Aminomuconate + H+ + NADH (R03889, EC 1.2.1.32). Catalysed by aminomuconate-semialdehyde dehydrogenase: 143291291.

## Glucuronate pathway (uronate pathway) (module M00014, complete in this genome)
(1) UDP-glucose <=> UDP-glucuronate. UDP-glucose + H2O + 2 NAD+ <=> UDP-glucuronate + 2 NADH + 2 H+ (R00286, EC 1.1.1.22). Catalysed by UDPglucose 6-dehydrogenase: 143283647.
(2) UDP-glucuronate <=> beta-D-Glucuronoside. UDP-glucuronate + ROH <=> UDP + beta-D-Glucuronoside (R01383, EC 2.4.1.17). Catalysed by glucuronosyltransferase: 143282264, 143291667, 143292053, 143294204.
(3) beta-D-Glucuronoside <=> D-Glucuronate. H2O + beta-D-Glucuronoside <=> D-Glucuronate + Alcohol (R01478, EC 3.2.1.31). Catalysed by beta-glucuronidase: 143288356.
(4) D-Glucuronate <=> L-Gulonate. L-Gulonate + NADP+ <=> D-Glucuronate + NADPH + H+ (R01481, EC 1.1.1.2). Catalysed by alcohol dehydrogenase (NADP+): 143293921.
(5) L-Gulonate <=> 3-Dehydro-L-gulonate. Reaction R02640.
(6) 3-Dehydro-L-gulonate <=> L-Xylulose. Reaction R01905.
(7) L-Xylulose <=> Xylitol. Reaction R01904.
(8) Xylitol <=> D-Xylulose. Reaction R01896.
(9) D-Xylulose <=> D-Xylulose 5-phosphate. ATP + D-Xylulose <=> ADP + D-Xylulose 5-phosphate (R01639, EC 2.7.1.17). Catalysed by xylulokinase: 143290417.

## Coenzyme A biosynthesis, pantothenate => CoA (module M00120, complete in this genome)
(1) Pantothenate <=> D-4'-Phosphopantothenate. ATP + Pantothenate <=> ADP + D-4'-Phosphopantothenate (R03018, EC 2.7.1.33). Catalysed by type II pantothenate kinase: 143301357.
(2) D-4'-Phosphopantothenate <=> (R)-4'-Phosphopantothenoyl-L-cysteine. ATP + D-4'-Phosphopantothenate + L-Cysteine <=> AMP + Diphosphate + (R)-4'-Phosphopantothenoyl-L-cysteine (R04230, EC 6.3.2.51). Catalysed by phosphopantothenate---cysteine ligase (ATP): 143290200.
(3) (R)-4'-Phosphopantothenoyl-L-cysteine <=> Pantetheine 4'-phosphate. (R)-4'-Phosphopantothenoyl-L-cysteine <=> Pantetheine 4'-phosphate + CO2 (R03269, EC 4.1.1.36). Catalysed by phosphopantothenoylcysteine decarboxylase: 143282398.
(4) Pantetheine 4'-phosphate <=> Dephospho-CoA. ATP + Pantetheine 4'-phosphate <=> Diphosphate + Dephospho-CoA (R03035, EC 2.7.7.3). Catalysed by phosphopantetheine adenylyltransferase / dephospho-CoA kinase: 143279558.
(5) Dephospho-CoA <=> CoA. ATP + Dephospho-CoA <=> ADP + CoA (R00130, EC 2.7.1.24). Catalysed by phosphopantetheine adenylyltransferase / dephospho-CoA kinase: 143279558.

## Heparan sulfate degradation (module M00078, complete in this genome)
(1) Heparan sulfate <=> (GlcA)2 (GlcN)1 (GlcNAc)1 (LIdoA)1 (S)4. Heparan sulfate + H2O <=> Heparan sulfate + G13034 (R07811, EC 3.2.1.166). Catalysed by heparanase: 143281056.
(2) (GlcA)2 (GlcN)1 (GlcNAc)1 (LIdoA)1 (S)4 <=> (GlcA)2 (GlcN)1 (GlcNAc)1 (LIdoA)1 (S)3. Reaction R07812.
(3) (GlcA)2 (GlcN)1 (GlcNAc)1 (LIdoA)1 (S)3 <=> (GlcA)2 (GlcN)1 (GlcNAc)1 (S)3. G13035 + H2O <=> G13036 + L-Iduronic acid (R07813, EC 3.2.1.76). Catalysed by L-iduronidase: 143298684.
(4) (GlcA)2 (GlcN)1 (GlcNAc)1 (S)3 <=> (GlcA)2 (GlcN)1 (GlcNAc)1 (S)2. G13036 + H2O <=> G13037 + Sulfate (R07814, EC 3.10.1.1). Catalysed by N-sulfoglucosamine sulfohydrolase: 143282642.
(5) (GlcA)2 (GlcN)1 (GlcNAc)1 (S)2 <=> (GlcA)2 (GlcNAc)2 (S)2. Reaction R07815.
(6) (GlcA)2 (GlcNAc)2 (S)2 <=> (GlcA)2 (GlcNAc)1 (S)2. Reaction R07816.
(7) (GlcA)2 (GlcNAc)1 (S)2 <=> (GlcA)2 (GlcNAc)1 (S)1. Reaction R07817.
(8) (GlcA)2 (GlcNAc)1 (S)1 <=> (GlcA)1 (GlcNAc)1 (S)1. G13040 + H2O <=> G09660 + D-Glucuronate (R07818, EC 3.2.1.31). Catalysed by beta-glucuronidase: 143288356.
(9) (GlcA)1 (GlcNAc)1 (S)1 <=> (GlcA)1 (GlcNAc)1. G09660 + H2O <=> G02632 + Sulfate (R07819, EC 3.1.6.14). Catalysed by N-acetylglucosamine-6-sulfatase: 143301216.

## Molybdenum cofactor biosynthesis, GTP => molybdenum cofactor (module M00880, complete in this genome)
(1) GTP <=> (8S)-3',8-Cyclo-7,8-dihydroguanosine 5'-triphosphate. GTP + S-Adenosyl-L-methionine + Reduced acceptor <=> (8S)-3',8-Cyclo-7,8-dihydroguanosine 5'-triphosphate + 5'-Deoxyadenosine + L-Methionine + Acceptor (R09394, EC 4.1.99.22). Catalysed by GTP 3',8-cyclase / cyclic pyranopterin monophosphate synthase: 143295901.
(2) (8S)-3',8-Cyclo-7,8-dihydroguanosine 5'-triphosphate <=> Precursor Z. (8S)-3',8-Cyclo-7,8-dihydroguanosine 5'-triphosphate + H2O <=> Precursor Z + Diphosphate (R11372, EC 4.6.1.17). Catalysed by GTP 3',8-cyclase / cyclic pyranopterin monophosphate synthase: 143295901.
(3) Precursor Z <=> Molybdopterin. Precursor Z + 2 Thiocarboxy-[sulfur-carrier protein] <=> Molybdopterin + 2 Sulfur-carrier protein (R09395, EC 2.8.1.12). Catalysed by molybdopterin synthase catalytic subunit: 143297258.
(4) Molybdopterin <=> Adenylated molybdopterin. ATP + Molybdopterin <=> Diphosphate + Adenylated molybdopterin (R09726, EC 2.7.7.75). Catalysed by gephyrin: 143281543.
(5) Adenylated molybdopterin <=> Molybdoenzyme molybdenum cofactor. Adenylated molybdopterin + Molybdate <=> Molybdoenzyme molybdenum cofactor + AMP + H2O (R09735, EC 2.10.1.1). Catalysed by gephyrin: 143281543.

## Pyrimidine degradation, uracil => beta-alanine, thymine => 3-aminoisobutanoate (module M00046, complete in this genome)
(1) Uracil <=> 5,6-Dihydrouracil. 5,6-Dihydrouracil + NADP+ <=> Uracil + NADPH + H+ (R00978, EC 1.3.1.2). Catalysed by dihydropyrimidine dehydrogenase (NADP+): 143279835.
(2) 5,6-Dihydrouracil <=> 3-Ureidopropionate. Reaction R02269.
(3) 3-Ureidopropionate <=> beta-Alanine. 3-Ureidopropionate + H2O <=> beta-Alanine + CO2 + Ammonia (R00905, EC 3.5.1.6). Catalysed by beta-ureidopropionase: 143288637.
(4) New starting compound: Thymine <=> (R)-5,6-Dihydrothymine. (R)-5,6-Dihydrothymine + NADP+ <=> Thymine + NADPH + H+ (R01415, EC 1.3.1.2). Catalysed by dihydropyrimidine dehydrogenase (NADP+): 143279835.
(5) (R)-5,6-Dihydrothymine <=> (R)-3-Ureidoisobutyrate. Reaction R03055.
(6) (R)-3-Ureidoisobutyrate <=> (R)-3-Amino-2-methylpropanoate. (R)-3-Ureidoisobutyrate + H2O <=> (R)-3-Amino-2-methylpropanoate + CO2 + Ammonia (R04666, EC 3.5.1.6). Catalysed by beta-ureidopropionase: 143288637.

## Histidine degradation, histidine => N-formiminoglutamate => glutamate (module M00045, complete in this genome)
(1) L-Histidine <=> Urocanate. L-Histidine <=> Urocanate + Ammonia (R01168, EC 4.3.1.3). Catalysed by histidine ammonia-lyase: 143284658.
(2) Urocanate <=> 4-Imidazolone-5-propanoate. 4-Imidazolone-5-propanoate <=> Urocanate + H2O (R02914, EC 4.2.1.49). Catalysed by urocanate hydratase: 143299736.
(3) 4-Imidazolone-5-propanoate <=> N-Formimino-L-glutamate. 4-Imidazolone-5-propanoate + H2O <=> N-Formimino-L-glutamate (R02288, EC 3.5.2.7). Catalysed by imidazolonepropionase: 143285094.
(4) N-Formimino-L-glutamate <=> N-Formyl-L-glutamate. Reaction R02286.
(5) N-Formyl-L-glutamate <=> L-Glutamate. Reaction R00525.
* Alternative to steps 4-5: N-Formimino-L-glutamate <=> L-Glutamate. 5-Formiminotetrahydrofolate + L-Glutamate <=> Tetrahydrofolate + N-Formimino-L-glutamate (R02287, EC 2.1.2.5). Catalysed by glutamate formiminotransferase / formiminotetrahydrofolate cyclodeaminase: 143293731.

## Citrate cycle, second carbon oxidation, 2-oxoglutarate => oxaloacetate (module M00011, complete in this genome)
(1) 2-Oxoglutarate + Enzyme N6-(lipoyl)lysine => [Dihydrolipoyllysine-residue succinyltransferase] S-succinyldihydrolipoyllysine. 2-Oxoglutarate + Thiamin diphosphate <=> 3-Carboxy-1-hydroxypropyl-ThPP + CO2 (R00621, EC 1.2.4.2). Catalysed by 2-oxoglutarate dehydrogenase E1 component: 143294846. Then: 3-Carboxy-1-hydroxypropyl-ThPP + Enzyme N6-(lipoyl)lysine <=> [Dihydrolipoyllysine-residue succinyltransferase] S-succinyldihydrolipoyllysine + Thiamin diphosphate (R03316, EC 1.2.4.2). Catalysed by 2-oxoglutarate dehydrogenase E1 component: 143294846. Alternatively: 2-Oxoglutarate + Enzyme N6-(lipoyl)lysine <=> [Dihydrolipoyllysine-residue succinyltransferase] S-succinyldihydrolipoyllysine + CO2 (R01700, EC 1.2.4.2). Catalysed by 2-oxoglutarate dehydrogenase E1 component: 143294846.
(2) [Dihydrolipoyllysine-residue succinyltransferase] S-succinyldihydrolipoyllysine => Succinyl-CoA + Enzyme N6-(dihydrolipoyl)lysine. Succinyl-CoA + Enzyme N6-(dihydrolipoyl)lysine <=> CoA + [Dihydrolipoyllysine-residue succinyltransferase] S-succinyldihydrolipoyllysine (R02570, EC 2.3.1.61). Catalysed by 2-oxoglutarate dehydrogenase E2 component (dihydrolipoamide succinyltransferase): 143296735.
(3) Enzyme N6-(dihydrolipoyl)lysine <=> Enzyme N6-(lipoyl)lysine. Reaction R07618 (143299680), as in step 4 of module M00036.
(4) Succinyl-CoA <=> Succinate. Reaction R00405 or R00432 or R00727 or R10343.
(5) Succinate <=> Fumarate. Quinone + Succinate <=> Hydroquinone + Fumarate (R02164, EC 1.3.5.1). Catalysed by succinate dehydrogenase (ubiquinone) flavoprotein subunit: 143276799; succinate dehydrogenase (ubiquinone) iron-sulfur subunit: 143302093; succinate dehydrogenase (ubiquinone) membrane anchor subunit: 143293942.
(6) Fumarate <=> (S)-Malate. (S)-Malate <=> Fumarate + H2O (R01082, EC 4.2.1.2). Catalysed by fumarate hydratase, class I: 143287702; fumarate hydratase, class II: 143281044.
(7) (S)-Malate <=> Oxaloacetate. (S)-Malate + NAD+ <=> Oxaloacetate + NADH + H+ (R00342, EC 1.1.1.37). Catalysed by malate dehydrogenase: 143281425; malate dehydrogenase: 143288289.

## Pentose phosphate pathway, oxidative phase, glucose-6P => ribulose-5P (module M00006, complete in this genome)
(1) beta-D-Glucose 6-phosphate <=> D-Glucono-1,5-lactone 6-phosphate. beta-D-Glucose 6-phosphate + NADP+ <=> D-Glucono-1,5-lactone 6-phosphate + NADPH + H+ (R02736, EC 1.1.1.363, 1.1.1.49). Catalysed by hexose-6-phosphate dehydrogenase: 143301324.
(2) D-Glucono-1,5-lactone 6-phosphate <=> 6-Phospho-D-gluconate. D-Glucono-1,5-lactone 6-phosphate + H2O <=> 6-Phospho-D-gluconate (R02035, EC 3.1.1.31). Catalysed by 6-phosphogluconolactonase: 143289809; hexose-6-phosphate dehydrogenase: 143301324.
(3) 6-Phospho-D-gluconate <=> D-Ribulose 5-phosphate. 6-Phospho-D-gluconate + NADP+ <=> D-Ribulose 5-phosphate + CO2 + NADPH + H+ (R01528, EC 1.1.1.44). Catalysed by 6-phosphogluconate dehydrogenase: 143287742. Alternatively: 6-Phospho-D-gluconate + NAD+ <=> D-Ribulose 5-phosphate + CO2 + NADH + H+ (R10221, EC 1.1.1.343). Catalysed by 6-phosphogluconate dehydrogenase: 143287742.

## Sulfoglycolipids biosynthesis, ceramide/1-alkyl-2-acylglycerol => sulfatide/seminolipid (module M00067, complete in this genome)
(1) N-Acylsphingosine <=> Galactosylceramide. UDP-alpha-D-galactose + N-Acylsphingosine <=> UDP + Galactosylceramide (R01500, EC 2.4.1.47). Catalysed by ceramide galactosyltransferase: 143281223, 143299561.
(2) Galactosylceramide <=> Sulfatide. 3'-Phosphoadenylyl sulfate + Galactosylceramide <=> Adenosine 3',5'-bisphosphate + Sulfatide (R04017, EC 2.8.2.11). Catalysed by galactosylceramide sulfotransferase: 143278064.
(3) New starting compound: 1-Alkyl-2-acylglycerol <=> Galactosyl-1-alkyl-2-acylglycerol. 1-Alkyl-2-acylglycerol + UDP-alpha-D-galactose <=> Galactosyl-1-alkyl-2-acylglycerol + UDP (R10804, EC 2.4.1.47). Catalysed by ceramide galactosyltransferase: 143281223, 143299561.
(4) Galactosyl-1-alkyl-2-acylglycerol <=> Seminolipid. 3'-Phosphoadenylyl sulfate + Galactosyl-1-alkyl-2-acylglycerol <=> Adenosine 3',5'-bisphosphate + Seminolipid (R10805, EC 2.8.2.11). Catalysed by galactosylceramide sulfotransferase: 143278064.

## Proline metabolism (module M00972, complete in this genome)
(1) L-Ornithine <=> L-Glutamate 5-semialdehyde. L-Ornithine + 2-Oxoglutarate <=> L-Glutamate 5-semialdehyde + L-Glutamate (R00667, EC 2.6.1.13). Catalysed by ornithine--oxo-acid transaminase: 143293638.
(2) L-Glutamate 5-semialdehyde <=> (S)-1-Pyrroline-5-carboxylate. L-Glutamate 5-semialdehyde <=> (S)-1-Pyrroline-5-carboxylate + H2O (R03314). Non-enzymatic.
(3) (S)-1-Pyrroline-5-carboxylate <=> L-Proline. L-Proline + NAD+ <=> (S)-1-Pyrroline-5-carboxylate + NADH + H+ (R01248, EC 1.5.1.2). Catalysed by pyrroline-5-carboxylate reductase: 143291151. Alternatively: L-Proline + NADP+ <=> (S)-1-Pyrroline-5-carboxylate + NADPH + H+ (R01251, EC 1.5.1.2). Catalysed by pyrroline-5-carboxylate reductase: 143291151.
(4) L-Proline <=> (S)-1-Pyrroline-5-carboxylate. L-Proline + Quinone <=> (S)-1-Pyrroline-5-carboxylate + Hydroquinone (R01253, EC 1.5.5.2). Catalysed by proline dehydrogenase: 143288419.

## GABA (gamma-Aminobutyrate) shunt (module M00027, complete in this genome)
(1) L-Glutamate <=> 4-Aminobutanoate. L-Glutamate <=> 4-Aminobutanoate + CO2 (R00261, EC 4.1.1.15). Catalysed by glutamate decarboxylase: 143276419.
(2) 4-Aminobutanoate <=> Succinate semialdehyde. 4-Aminobutanoate + 2-Oxoglutarate <=> Succinate semialdehyde + L-Glutamate (R01648, EC 2.6.1.19). Catalysed by 4-aminobutyrate aminotransferase / (S)-3-amino-2-methylpropionate transaminase: 143284680.
(3) Succinate semialdehyde <=> Succinate. Succinate semialdehyde + NAD+ + H2O <=> Succinate + NADH + H+ (R00713, EC 1.2.1.24). Catalysed by succinate-semialdehyde dehydrogenase: 143284608.

## C10-C20 isoprenoid biosynthesis, non-plant eukaryotes (module M00367, complete in this genome)
(1) Dimethylallyl diphosphate + Isopentenyl diphosphate <=> Geranyl diphosphate. Dimethylallyl diphosphate + Isopentenyl diphosphate <=> Diphosphate + Geranyl diphosphate (R01658, EC 2.5.1.1). Catalysed by farnesyl diphosphate synthase: 143286392; geranylgeranyl diphosphate synthase, type III: 143285562.
(2) Geranyl diphosphate + Isopentenyl diphosphate <=> trans,trans-Farnesyl diphosphate. Geranyl diphosphate + Isopentenyl diphosphate <=> Diphosphate + trans,trans-Farnesyl diphosphate (R02003, EC 2.5.1.10). Catalysed by farnesyl diphosphate synthase: 143286392; geranylgeranyl diphosphate synthase, type III: 143285562.
(3) trans,trans-Farnesyl diphosphate + Isopentenyl diphosphate <=> Geranylgeranyl diphosphate. trans,trans-Farnesyl diphosphate + Isopentenyl diphosphate <=> Diphosphate + Geranylgeranyl diphosphate (R02061, EC 2.5.1.29). Catalysed by geranylgeranyl diphosphate synthase, type III: 143285562.

## Adenine ribonucleotide biosynthesis, IMP => ADP,ATP (module M00049, complete in this genome)
(1) IMP <=> N6-(1,2-Dicarboxyethyl)-AMP. GTP + IMP + L-Aspartate <=> GDP + Orthophosphate + N6-(1,2-Dicarboxyethyl)-AMP (R01135, EC 6.3.4.4). Catalysed by adenylosuccinate synthase: 143280824.
(2) N6-(1,2-Dicarboxyethyl)-AMP <=> AMP. N6-(1,2-Dicarboxyethyl)-AMP <=> Fumarate + AMP (R01083, EC 4.3.2.2). Catalysed by adenylosuccinate lyase: 143288373.
(3) AMP => ADP. ATP + AMP <=> 2 ADP (R00127, EC 2.7.4.3). Catalysed by adenylate kinase: 143297289. Alternatively: Nucleoside triphosphate + AMP <=> NDP + ADP (R00333, EC 2.7.4.10). Catalysed by nucleoside-triphosphate--adenylate kinase: 143279833.
(4) ADP <=> ATP. Reaction R00331.

## Betaine biosynthesis, choline => betaine (module M00555, complete in this genome)
(1) Choline <=> Betaine aldehyde. Choline + Acceptor <=> Betaine aldehyde + Reduced acceptor (R01025, EC 1.1.99.1). Catalysed by choline dehydrogenase: 143286051.
(2) Betaine aldehyde <=> Betaine. Betaine aldehyde + NAD+ + H2O <=> Betaine + NADH + 2 H+ (R02565, EC 1.2.1.8). Catalysed by aldehyde dehydrogenase family 7 member A1: 143281954. Alternatively: Betaine aldehyde + NADP+ + H2O <=> Betaine + NADPH + 2 H+ (R02566, EC 1.2.1.8). Catalysed by aldehyde dehydrogenase family 7 member A1: 143281954.

## Galactose degradation, Leloir pathway, galactose => alpha-D-glucose-1P (module M00632, complete in this genome)
(1) D-Galactose <=> alpha-D-Galactose (R10619, EC 5.1.3.3). Catalysed by aldose 1-epimerase: 143280787.
(2) alpha-D-Galactose <=> alpha-D-Galactose 1-phosphate. ATP + alpha-D-Galactose <=> ADP + alpha-D-Galactose 1-phosphate (R01092, EC 2.7.1.6). Catalysed by galactokinase: 143301920.
(3) alpha-D-Galactose 1-phosphate + UDP-glucose <=> UDP-alpha-D-galactose + D-Glucose 1-phosphate. Reaction R00955.
(4) UDP-alpha-D-galactose <=> UDP-glucose. UDP-glucose <=> UDP-alpha-D-galactose (R00291, EC 5.1.3.2). Catalysed by UDP-glucose 4-epimerase: 143280110.

## Keratan sulfate degradation (module M00079, complete in this genome)
(1) Keratan sulfate <=> (Gal)2 (GlcNAc)2 (S)3. Reaction R07805.
(2) (Gal)2 (GlcNAc)2 (S)3 <=> (Gal)2 (GlcNAc)2 (S)2. G01945 + H2O <=> G01977 + Sulfate (R07806, EC 3.1.6.4). Catalysed by N-acetylgalactosamine-6-sulfatase: 143300136.
(3) (Gal)2 (GlcNAc)2 (S)2 <=> (Gal)1 (GlcNAc)2 (S)2. G01977 + H2O <=> G13073 + D-Galactose (R07807, EC 3.2.1.23). Catalysed by beta-galactosidase: 143276460.
(4) (Gal)1 (GlcNAc)2 (S)2 <=> (Gal)1 (GlcNAc)2 (S)1. G13073 + H2O <=> G13074 + Sulfate (R07808, EC 3.1.6.14). Catalysed by N-acetylglucosamine-6-sulfatase: 143301216.
(5) (Gal)1 (GlcNAc)2 (S)1 <=> (Gal)1 (GlcNAc)1 (S)1. Reaction R07809.

## Triacylglycerol biosynthesis (module M00089, complete in this genome)
(1) sn-Glycerol 3-phosphate <=> 1-Acyl-sn-glycerol 3-phosphate. sn-Glycerol 3-phosphate + Acyl-CoA <=> 1-Acyl-sn-glycerol 3-phosphate + CoA (R00851, EC 2.3.1.15). Catalysed by glycerol-3-phosphate O-acyltransferase 1/2: 143279464.
(2) 1-Acyl-sn-glycerol 3-phosphate <=> Phosphatidate. Phosphatidate + CoA <=> 1-Acyl-sn-glycerol 3-phosphate + Acyl-CoA (R02241, EC 2.3.1.51). Catalysed by lysophosphatidate acyltransferase: 143276166; lysocardiolipin and lysophospholipid acyltransferase: 143281030; lysophosphatidic acid acyltransferase / lysophosphatidylinositol acyltransferase: 143297795; lysophosphatidiate acyltransferase: 143295119.
(3) Phosphatidate <=> 1,2-Diacyl-sn-glycerol. Phosphatidate + H2O <=> 1,2-Diacyl-sn-glycerol + Orthophosphate (R02239, EC 3.1.3.4). Catalysed by diacylglycerol diphosphate phosphatase / phosphatidate phosphatase: 143293652.
(4) 1,2-Diacyl-sn-glycerol <=> Triacylglycerol. Triacylglycerol + CoA <=> 1,2-Diacyl-sn-glycerol + Acyl-CoA (R02251, EC 2.3.1.20). Catalysed by diacylglycerol O-acyltransferase 1: 143300132.

## Phosphatidylcholine (PC) biosynthesis, choline => PC (module M00090, complete in this genome)
(1) Choline <=> Choline phosphate. ATP + Choline <=> ADP + Choline phosphate (R01021, EC 2.7.1.32). Catalysed by choline/ethanolamine kinase: 143286883.
(2) Choline phosphate <=> CDP-choline. CTP + Choline phosphate <=> Diphosphate + CDP-choline (R01890, EC 2.7.7.15). Catalysed by choline-phosphate cytidylyltransferase: 143275566.
(3) CDP-choline <=> Phosphatidylcholine. CDP-choline + 1,2-Diacyl-sn-glycerol <=> CMP + Phosphatidylcholine (R01321, EC 2.7.8.2). Catalysed by choline/ethanolamine phosphotransferase: 143286805.

## Phosphatidylcholine (PC) biosynthesis, PE => PC (module M00091, complete in this genome)
(1) Phosphatidylethanolamine <=> Phosphatidyl-N-methylethanolamine. S-Adenosyl-L-methionine + Phosphatidylethanolamine <=> S-Adenosyl-L-homocysteine + Phosphatidyl-N-methylethanolamine (R02056, EC 2.1.1.17). Catalysed by phosphatidylethanolamine/phosphatidyl-N-methylethanolamine N-methyltransferase: 143290150.
(2) Phosphatidyl-N-methylethanolamine <=> Phosphatidyl-N-dimethylethanolamine. S-Adenosyl-L-methionine + Phosphatidyl-N-methylethanolamine <=> S-Adenosyl-L-homocysteine + Phosphatidyl-N-dimethylethanolamine (R03424, EC 2.1.1.71). Catalysed by phosphatidylethanolamine/phosphatidyl-N-methylethanolamine N-methyltransferase: 143290150.
(3) Phosphatidyl-N-dimethylethanolamine <=> Phosphatidylcholine. S-Adenosyl-L-methionine + Phosphatidyl-N-dimethylethanolamine <=> S-Adenosyl-L-homocysteine + Phosphatidylcholine (R01320, EC 2.1.1.71). Catalysed by phosphatidylethanolamine/phosphatidyl-N-methylethanolamine N-methyltransferase: 143290150.

## Phosphatidylethanolamine (PE) biosynthesis, ethanolamine => PE (module M00092, complete in this genome)
(1) Ethanolamine <=> Ethanolamine phosphate. ATP + Ethanolamine <=> ADP + Ethanolamine phosphate (R01468, EC 2.7.1.82). Catalysed by ethanolamine kinase: 143275554; choline/ethanolamine kinase: 143286883.
(2) Ethanolamine phosphate <=> CDP-ethanolamine. CTP + Ethanolamine phosphate <=> Diphosphate + CDP-ethanolamine (R02038, EC 2.7.7.14). Catalysed by ethanolamine-phosphate cytidylyltransferase: 143292409.
(3) CDP-ethanolamine <=> Phosphatidylethanolamine. CDP-ethanolamine + 1,2-Diacyl-sn-glycerol <=> CMP + Phosphatidylethanolamine (R02057, EC 2.7.8.1). Catalysed by ethanolaminephosphotransferase: 143295381; choline/ethanolamine phosphotransferase: 143286805.

## UDP-GlcNAc biosynthesis, eukaryotes, Fru-6P => UDP-GlcNAc (module M00892, complete in this genome)
(1) D-Fructose 6-phosphate <=> D-Glucosamine 6-phosphate. Reaction R00768.
(2) D-Glucosamine 6-phosphate <=> N-Acetyl-D-glucosamine 6-phosphate. Acetyl-CoA + D-Glucosamine 6-phosphate <=> CoA + N-Acetyl-D-glucosamine 6-phosphate (R02058, EC 2.3.1.4). Catalysed by glucosamine-phosphate N-acetyltransferase: 143280856.
(3) N-Acetyl-D-glucosamine 6-phosphate <=> N-Acetyl-alpha-D-glucosamine 1-phosphate (R08193, EC 5.4.2.3). Catalysed by phosphoacetylglucosamine mutase: 143300342.
(4) N-Acetyl-alpha-D-glucosamine 1-phosphate <=> UDP-N-acetyl-alpha-D-glucosamine. UTP + N-Acetyl-alpha-D-glucosamine 1-phosphate <=> Diphosphate + UDP-N-acetyl-alpha-D-glucosamine (R00416, EC 2.7.7.23). Catalysed by UDP-N-acetylglucosamine/UDP-N-acetylgalactosamine diphosphorylase: 143300969.

## GPI-anchor remodeling (module M00983, complete in this genome)
(1) C22970 <=> C22971. C22970 + H2O <=> C22971 + Hexadecanoic acid (R13398, EC 3.-.-.-). Catalysed by GPI inositol-deacylase: 143292868.
(2) C22971 <=> C22963. C22971 + H2O <=> C22963 + Ethanolamine phosphate (R13399, EC 3.1.-.-). Catalysed by ethanolamine phosphate phosphodiesterase: 143300539.
(3) C22963 <=> C22964. C22963 + H2O <=> C22964 + Unsaturated fatty acid (R13394, EC 3.1.1.-). Catalysed by post-GPI attachment to proteins factor 3: 143294313.
(4) C22964 <=> C22965. Reaction R13396.

## GDP-Man biosynthesis, Man => GDP-Man (module M01015, complete in this genome)
(1) D-Mannose <=> D-Mannose 6-phosphate. ATP + D-Mannose <=> ADP + D-Mannose 6-phosphate (R01326, EC 2.7.1.1). Catalysed by hexokinase: 143282901.
(2) D-Mannose 6-phosphate <=> D-Mannose 1-phosphate (R01818, EC 5.4.2.8). Catalysed by phosphomannomutase: 143281601.
(3) D-Mannose 1-phosphate <=> GDP-mannose. GTP + D-Mannose 1-phosphate <=> Diphosphate + GDP-mannose (R00885, EC 2.7.7.13). Catalysed by mannose-1-phosphate guanylyltransferase: 143284786.

## C19-Steroid hormone biosynthesis, pregnenolone => testosterone => dihydrotestosterone (module M00976, complete in this genome)
(1) Pregnenolone <=> 17alpha-Hydroxypregnenolone. Reaction R03783.
(2) 17alpha-Hydroxypregnenolone <=> Dehydroepiandrosterone. Reaction R08517.
(3) Dehydroepiandrosterone <=> Androstenedione. Dehydroepiandrosterone + NAD+ <=> Androstenedione + NADH + H+ (R01837, EC 1.1.1.145, 5.3.3.1). Catalysed by 3beta-hydroxy-Delta5-steroid dehydrogenase / steroid Delta-isomerase: 143274929.
(4) Androstenedione <=> Testosterone. Testosterone + NAD+ <=> Androstenedione + NADH + H+ (R01836, EC 1.1.1.239). Catalysed by 17beta-estradiol 17-dehydrogenase / 3alpha(17beta)-hydroxysteroid dehydrogenase (NAD+): 143286853; 17beta-estradiol 17-dehydrogenase / 3alpha(17beta)-hydroxysteroid dehydrogenase (NAD+) / 3-oxoacyl-[acyl-carrier protein] reductase alpha subunit: 143289553.
(5) Testosterone <=> Dihydrotestosterone. Dihydrotestosterone + NADP+ <=> Testosterone + NADPH + H+ (R02497, EC 1.3.1.22). Catalysed by 3-oxo-5-alpha-steroid 4-dehydrogenase 3 / polyprenol reductase: 143299018.

## Chondroitin sulfate degradation (module M00077, complete in this genome)
(1) (GalNAc)2 (GlcA)1 (S)2 <=> (GalNAc)2 (GlcA)1 (S)1. G12336 + H2O <=> G13043 + Sulfate (R07823, EC 3.1.6.12). Catalysed by arylsulfatase B: 143283794.
(2) (GalNAc)2 (GlcA)1 (S)1 <=> DWA-2. G13043 + H2O <=> DWA-2 + N-Acetylgalactosamine (R07824, EC 3.2.1.35). Catalysed by hyaluronoglucosaminidase: 143297642.

## Lipoic acid biosynthesis, animals and bacteria, octanoyl-ACP => dihydrolipoyl-H => dihydrolipoyl-E2 (module M00883, complete in this genome)
(1) Octanoyl-[acp] <=> [Glycine cleavage system H]-N6-octanoyl-L-lysine. Reaction R12428.
(2) [Glycine cleavage system H]-N6-octanoyl-L-lysine <=> Dihydrolipoylprotein. [Glycine cleavage system H]-N6-octanoyl-L-lysine + [Fe-S] cluster scaffold protein carrying a [4Fe-4S]2+ cluster + 2 S-Adenosyl-L-methionine + 2 Reduced [2Fe-2S] ferredoxin + 8 H+ <=> Dihydrolipoylprotein + [Fe-S] cluster scaffold protein + 2 Hydrogen sulfide + 4 Fe2+ + 2 L-Methionine + 2 5'-Deoxyadenosine + 2 Oxidized [2Fe-2S] ferredoxin (R12424, EC 2.8.1.8). Catalysed by lipoyl synthase: 143298709.
(3) Dihydrolipoylprotein <=> Enzyme N6-(dihydrolipoyl)lysine. Dihydrolipoylprotein + Lipoyl-carrier protein E2 <=> Glycine cleavage system H + Enzyme N6-(dihydrolipoyl)lysine (R12432, EC 2.3.1.204). Catalysed by lipoyltransferase 1: 143277106.

## Cholesterol biosynthesis, FPP => cholesterol (module M00101, partly present)
(1) trans,trans-Farnesyl diphosphate <=> Presqualene diphosphate. 2 trans,trans-Farnesyl diphosphate <=> Diphosphate + Presqualene diphosphate (R00702, EC 2.5.1.21). Catalysed by farnesyl-diphosphate farnesyltransferase: 143291191.
(2) Presqualene diphosphate <=> Squalene. Presqualene diphosphate + NADPH + H+ <=> Diphosphate + Squalene + NADP+ (R02872, EC 2.5.1.21). Catalysed by farnesyl-diphosphate farnesyltransferase: 143291191.
(3) Squalene <=> (S)-2,3-Epoxysqualene. Reaction R02874.
(4) (S)-2,3-Epoxysqualene <=> Lanosterol (R03199, EC 5.4.99.7). Catalysed by lanosterol synthase: 143293531.
(5) Lanosterol <=> 4,4-Dimethyl-5alpha-cholesta-8,14,24-trien-3beta-ol. Lanosterol + 3 [Reduced NADPH---hemoprotein reductase] + 3 Oxygen <=> 4,4-Dimethyl-5alpha-cholesta-8,14,24-trien-3beta-ol + Formate + 3 [Oxidized NADPH---hemoprotein reductase] + 4 H2O (R05640, EC 1.14.14.154). Catalysed by sterol 14alpha-demethylase: 143294361.
(6) 4,4-Dimethyl-5alpha-cholesta-8,14,24-trien-3beta-ol <=> 14-Demethyllanosterol. 14-Demethyllanosterol + NADP+ <=> 4,4-Dimethyl-5alpha-cholesta-8,14,24-trien-3beta-ol + NADPH + H+ (R05639, EC 1.3.1.70). Catalysed by Delta14-sterol reductase (lamin-B receptor): 143296696.
(7) 14-Demethyllanosterol <=> 4alpha-Methylzymosterol-4-carboxylate. 14-Demethyllanosterol + 6 Ferrocytochrome b5 + 3 Oxygen + 6 H+ <=> 4alpha-Methylzymosterol-4-carboxylate + 6 Ferricytochrome b5 + 4 H2O (R07509, EC 1.14.18.9). Catalysed by methylsterol monooxygenase: 143290283.
(8) 4alpha-Methylzymosterol-4-carboxylate <=> 3-Keto-4-methylzymosterol. 4alpha-Methylzymosterol-4-carboxylate + NADP+ <=> 3-Keto-4-methylzymosterol + NADPH + H+ + CO2 (R07494, EC 1.1.1.170). Catalysed by sterol-4alpha-carboxylate 3-dehydrogenase (decarboxylating): 143298748.
(9) 3-Keto-4-methylzymosterol <=> 4alpha-Methylzymosterol. 3-Keto-4-methylzymosterol + NADPH + H+ <=> 4alpha-Methylzymosterol + NADP+ (R07495, EC 1.1.1.270). Catalysed by 17beta-estradiol 17-dehydrogenase / 3beta-hydroxysteroid 3-dehydrogenase: 143293610.
(10) 4alpha-Methylzymosterol <=> 4alpha-Carboxy-5alpha-cholesta-8,24-dien-3beta-ol. 4alpha-Methylzymosterol + 6 Ferrocytochrome b5 + 3 Oxygen + 6 H+ <=> 4alpha-Carboxy-5alpha-cholesta-8,24-dien-3beta-ol + 6 Ferricytochrome b5 + 4 H2O (R12403, EC 1.14.18.9). Catalysed by methylsterol monooxygenase: 143290283.
(11) 4alpha-Carboxy-5alpha-cholesta-8,24-dien-3beta-ol <=> Zymosterone. 4alpha-Carboxy-5alpha-cholesta-8,24-dien-3beta-ol + NADP+ <=> Zymosterone + NADPH + H+ + CO2 (R12404, EC 1.1.1.170). Catalysed by sterol-4alpha-carboxylate 3-dehydrogenase (decarboxylating): 143298748.
(12) Zymosterone <=> Zymosterol. Zymosterone + NADPH + H+ <=> Zymosterol + NADP+ (R12405, EC 1.1.1.270). Catalysed by 17beta-estradiol 17-dehydrogenase / 3beta-hydroxysteroid 3-dehydrogenase: 143293610.
(13) Zymosterol <=> 5alpha-Cholest-8-en-3beta-ol. Zymosterol + NADPH + H+ <=> 5alpha-Cholest-8-en-3beta-ol + NADP+ (R07498, EC 1.3.1.72). Catalysed by Delta24-sterol reductase: 143280175.
(14) 5alpha-Cholest-8-en-3beta-ol <=> Lathosterol. Lathosterol <=> 5alpha-Cholest-8-en-3beta-ol (R03353, EC 5.3.3.5). Catalysed by cholestenol Delta-isomerase: 143285196.
(15) Lathosterol <=> 7-Dehydrocholesterol. Lathosterol + 2 Ferrocytochrome b5 + Oxygen + 2 H+ <=> 7-Dehydrocholesterol + 2 Ferricytochrome b5 + 2 H2O (R07215, EC 1.14.19.20). Catalysed by Delta7-sterol 5-desaturase: 143291591.
(16) 7-Dehydrocholesterol <=> Cholesterol. Reaction R01451 or R01456.

## Lysine degradation, lysine => saccharopine => acetoacetyl-CoA (module M00032, partly present)
(1) L-Lysine <=> N6-(L-1,3-Dicarboxypropyl)-L-lysine. N6-(L-1,3-Dicarboxypropyl)-L-lysine + NADP+ + H2O <=> L-Lysine + 2-Oxoglutarate + NADPH + H+ (R00716, EC 1.5.1.8). Catalysed by alpha-aminoadipic semialdehyde synthase: 143299496.
(2) N6-(L-1,3-Dicarboxypropyl)-L-lysine <=> L-2-Aminoadipate 6-semialdehyde. N6-(L-1,3-Dicarboxypropyl)-L-lysine + NAD+ + H2O <=> L-Glutamate + L-2-Aminoadipate 6-semialdehyde + NADH + H+ (R02313, EC 1.5.1.9). Catalysed by alpha-aminoadipic semialdehyde synthase: 143299496.
(3) L-2-Aminoadipate 6-semialdehyde <=> L-2-Aminoadipate. L-2-Aminoadipate 6-semialdehyde + NAD+ + H2O <=> L-2-Aminoadipate + NADH + H+ (R03102, EC 1.2.1.31). Catalysed by aldehyde dehydrogenase family 7 member A1: 143281954. Alternatively: L-2-Aminoadipate 6-semialdehyde + NADP+ + H2O <=> L-2-Aminoadipate + NADPH + H+ (R03103, EC 1.2.1.31). Catalysed by aldehyde dehydrogenase family 7 member A1: 143281954.
(4) L-2-Aminoadipate <=> 2-Oxoadipate. Reaction R01939.
